Exopolysaccharide biosynthesis - Rhodococcus sp. DMU1
KEGG pathway rhdm00543
Organism: Rhodococcus sp. DMU1 (Prokaryotes > Bacteria > Actinomycetota > Rhodococcus)
Projected from a reference pathway through KEGG orthologs, so not all of it need apply to this organism.
Only part of this genome's gene assignments is listed here.
Class: Metabolism > Glycan biosynthesis and metabolism

[Genes]
- cysE (HFP48_23200): serine O-acetyltransferase [K00640; EC 2.3.1.30]
